# Metabolic pathways - Shewanella sp. H8 (part 8 of 8)
KEGG pathway sheh01100
Organism: Shewanella sp. H8 (Prokaryotes > Bacteria > other Gammaproteobacteria > Shewanella)
Projected from a reference pathway through KEGG orthologs, so not all of it need apply to this organism.

Further reactions:
CDP-diacylglycerol <=> Phosphatidylglycerophosphate. CDP-diacylglycerol + sn-Glycerol 3-phosphate <=> CMP + Phosphatidylglycerophosphate (R01801, EC 2.7.8.5). Catalysed by CDP-diacylglycerol---glycerol-3-phosphate 3-phosphatidyltransferase: pgsA (ABIS04_06335).
Phosphatidylglycerophosphate <=> Phosphatidylglycerol. Phosphatidylglycerophosphate + H2O <=> Phosphatidylglycerol + Orthophosphate (R02029, EC 3.1.3.27). Catalysed by phosphatidylglycerophosphatase A: ABIS04_14010.
Cardiolipin <=> Phosphatidylglycerol. 2 Phosphatidylglycerol <=> Cardiolipin + Glycerol (R07390, EC 2.7.8.-). Catalysed by cardiolipin synthase A/B: cls (ABIS04_07680).
D-Glucose 6-phosphate <=> D-Fructose 6-phosphate (R00771, EC 5.3.1.9). Catalysed by glucose-6-phosphate isomerase: pgi.
Glutathione <=> Cys-Gly. Glutathione + H2O <=> Cys-Gly + L-Glutamate (R00494, EC 3.4.19.13). Catalysed by gamma-glutamyltranspeptidase / glutathione hydrolase: ggt (ABIS04_11075).
Cys-Gly <=> Glycine + L-Cysteine. Cys-Gly + H2O <=> L-Cysteine + Glycine (R00899, EC 3.4.11.1, 3.4.11.2, 3.4.11.23, 3.4.13.-). Catalysed by leucyl aminopeptidase: ABIS04_14365, pepA (ABIS04_14550); aminopeptidase N: pepN (ABIS04_10615), pepN (ABIS04_15680); dipeptidase D: ABIS04_14370; PepB aminopeptidase: pepB (ABIS04_15830).
Glutathione <=> (5-L-Glutamyl)-L-amino acid. Glutathione + L-Amino acid <=> Cys-Gly + (5-L-Glutamyl)-L-amino acid (R01262, EC 2.3.2.2). Catalysed by gamma-glutamyltranspeptidase / glutathione hydrolase: ggt.
Glutathione <=> R-S-Glutathione. RX + Glutathione <=> Halide + R-S-Glutathione (R03522, EC 2.5.1.18). Catalysed by glutathione S-transferase: ABIS04_09570, ABIS04_14920, ABIS04_15060.
R-S-Glutathione <=> R-S-Cysteinylglycine. R-S-Glutathione + H2O <=> R-S-Cysteinylglycine + L-Glutamate (R03916, EC 2.3.2.2). Catalysed by gamma-glutamyltranspeptidase / glutathione hydrolase: ggt.
R-S-Cysteinylglycine <=> S-Substituted L-cysteine. R-S-Cysteinylglycine + H2O <=> S-Substituted L-cysteine + Glycine (R04951, EC 3.4.11.1, 3.4.11.2, 3.4.11.23, 3.4.13.-). Catalysed by leucyl aminopeptidase: ABIS04_14365, pepA; aminopeptidase N: pepN; dipeptidase D: ABIS04_14370; PepB aminopeptidase: pepB.
Glutathione disulfide <=> Glutathione. 2 Glutathione + NADP+ <=> Glutathione disulfide + NADPH + H+ (R00115, EC 1.8.1.7). Catalysed by glutathione reductase (NADPH): gorA (ABIS04_19430).
Glutathione disulfide <=> Glutathione. Hydrogen peroxide + 2 Glutathione <=> Glutathione disulfide + 2 H2O (R00274, EC 1.11.1.9). Catalysed by glutathione peroxidase: ABIS04_05220, ABIS04_05670.
Glutathione disulfide <=> Glutathione. 2 Glutathione + ROOH <=> Glutathione disulfide + H2O + ROH (R12578, EC 1.11.1.27). Catalysed by glutaredoxin/glutathione-dependent peroxiredoxin: ABIS04_00940.
4-Hydroxy-2-oxoglutarate <=> Glyoxylate. 4-Hydroxy-2-oxoglutarate <=> Pyruvate + Glyoxylate (R00470, EC 4.1.3.42). Catalysed by 2-dehydro-3-deoxyphosphogluconate aldolase / (4S)-4-hydroxy-2-oxoglutarate aldolase: ABIS04_10010.
L-Asparagine <=> L-Aspartate. L-Asparagine + H2O <=> L-Aspartate + Ammonia (R00485, EC 3.5.1.1). Catalysed by L-asparaginase: ansA (ABIS04_08830); L-asparaginase / beta-aspartyl-peptidase: ABIS04_11790.
L-Asparagine <=> L-Aspartate. ATP + L-Aspartate + L-Glutamine + H2O <=> AMP + Diphosphate + L-Asparagine + L-Glutamate (R00578, EC 6.3.5.4). Catalysed by asparagine synthase (glutamine-hydrolysing): asnB (ABIS04_07785).
ITP <=> IDP. ITP + H2O <=> IDP + Orthophosphate (R00719, EC 3.6.1.73). Catalysed by inosine/xanthosine triphosphatase: yjjX (ABIS04_03370).
ITP <=> IMP. ITP + H2O <=> IMP + Diphosphate (R00720, EC 3.6.1.66). Catalysed by XTP/dITP diphosphohydrolase: rdgB; nucleoside triphosphate diphosphatase: mazG.
ITP <=> IDP. ATP + IDP <=> ADP + ITP (R00722, EC 2.7.4.6). Catalysed by nucleoside-diphosphate kinase: ndk.
Ethanol <=> Acetaldehyde. Ethanol + NAD+ <=> Acetaldehyde + NADH + H+ (R00754, EC 1.1.1.1). Catalysed by S-(hydroxymethyl)glutathione dehydrogenase / alcohol dehydrogenase: ABIS04_19590; acetaldehyde dehydrogenase / alcohol dehydrogenase: adhE; alcohol dehydrogenase: yiaY.
Mannitol <=> D-Fructose. Mannitol + NAD+ <=> D-Fructose + NADH + H+ (R00868, EC 1.1.1.67). Catalysed by mannitol 2-dehydrogenase: ABIS04_09975.
D-Ribose <=> D-Ribose 5-phosphate. ATP + D-Ribose <=> ADP + D-Ribose 5-phosphate (R01051, EC 2.7.1.15). Catalysed by ribokinase: rbsK (ABIS04_18820).
ADP-ribose <=> D-Ribose 5-phosphate. ADP-ribose + H2O <=> AMP + D-Ribose 5-phosphate (R01054, EC 3.6.1.13, 3.6.1.-). Catalysed by ADP-ribose diphosphatase: nudF (ABIS04_16125); ADP compounds hydrolase: nudE (ABIS04_18265).
Butanal <=> Butanoyl-CoA. Butanal + CoA + NAD+ <=> Butanoyl-CoA + NADH + H+ (R01172, EC 1.2.1.10). Catalysed by acetaldehyde dehydrogenase / alcohol dehydrogenase: adhE.
O-Acetyl-L-homoserine <=> L-Homocysteine. O-Acetyl-L-homoserine + Hydrogen sulfide <=> L-Homocysteine + Acetate (R01287, EC 2.5.1.49). Catalysed by O-acetylhomoserine (thiol)-lyase: ABIS04_03420.
Cob(I)alamin <=> Cobamide coenzyme. ATP + Cob(I)alamin <=> Triphosphate + Cobamide coenzyme (R01492, EC 2.5.1.17). Catalysed by cob(I)alamin adenosyltransferase: cobO.
Deoxycytidine <=> dCMP. dCMP + H2O <=> Deoxycytidine + Orthophosphate (R01664, EC 3.1.3.5, 3.1.3.89, 3.1.3.-). Catalysed by 5'-nucleotidase: ABIS04_13640; 5'-nucleotidase: ABIS04_07800; 5'/3'-nucleotidase: surE; 5'-deoxynucleotidase: yfbR; pyrimidine 5'-nucleotidase: yjjG; 5'-nucleotidase / UDP-sugar diphosphatase: ABIS04_10975.
Pyridoxal <=> Pyridoxamine. Pyridoxamine + H2O + Oxygen <=> Pyridoxal + Ammonia + Hydrogen peroxide (R01710, EC 1.4.3.5). Catalysed by pyridoxamine 5'-phosphate oxidase: pdxH.
Pyridoxal <=> Pyridoxine. Pyridoxine + Oxygen <=> Pyridoxal + Hydrogen peroxide (R01711, EC 1.4.3.5). Catalysed by pyridoxamine 5'-phosphate oxidase: pdxH.
(R)-S-Lactoylglutathione <=> (R)-Lactate. (R)-S-Lactoylglutathione + H2O <=> Glutathione + (R)-Lactate (R01736, EC 3.1.2.6). Catalysed by hydroxyacylglutathione hydrolase: gloB (ABIS04_10550), ABIS04_11960.
2-Keto-D-gluconic acid <=> D-Gluconic acid. D-Gluconic acid + FAD <=> 2-Keto-D-gluconic acid + FADH2 (R01741, EC 1.1.99.3). Catalysed by gluconate 2-dehydrogenase alpha chain: ABIS04_11105; gluconate 2-dehydrogenase gamma chain: ABIS04_11100.
O-Acetyl-L-homoserine <=> L-Homoserine. Acetyl-CoA + L-Homoserine <=> CoA + O-Acetyl-L-homoserine (R01776, EC 2.3.1.31). Catalysed by homoserine O-succinyltransferase/O-acetyltransferase: metA.
O-Acetyl-L-homoserine <=> L-Homocysteine. O-Acetyl-L-homoserine + Thiosulfate + Thioredoxin + H+ <=> L-Homocysteine + Sulfite + Thioredoxin disulfide + Acetate (R02026). Catalysed by cystathionine gamma-synthase: metB; O-acetylhomoserine (thiol)-lyase: ABIS04_03420.
Mannitol <=> D-Mannitol 1-phosphate. D-Mannitol 1-phosphate + H2O <=> Mannitol + Orthophosphate (R02167, EC 3.1.3.22). Catalysed by mannitol-1-/sugar-/sorbitol-6-/2-deoxyglucose-6-phosphatase: hxpB (ABIS04_18110).
Arachidonate <=> Phosphatidylcholine. Phosphatidylcholine + H2O <=> 1-Acyl-sn-glycero-3-phosphocholine + Arachidonate (R01317, EC 3.1.1.4). Catalysed by phospholipase A1/A2: ABIS04_03305.
Nicotinamide-beta-riboside <=> Nicotinamide. Nicotinamide-beta-riboside + Orthophosphate <=> Nicotinamide + alpha-D-Ribose 1-phosphate (R02294, EC 2.4.2.1). Catalysed by purine-nucleoside phosphorylase: deoD.
Nicotinamide-beta-riboside <=> Nicotinamide D-ribonucleotide. Nicotinamide D-ribonucleotide + H2O <=> Nicotinamide-beta-riboside + Orthophosphate (R02323, EC 3.1.3.5). Catalysed by 5'-nucleotidase: ABIS04_13640; 5'-nucleotidase: ABIS04_07800; 5'/3'-nucleotidase: surE; 5'-nucleotidase / UDP-sugar diphosphatase: ABIS04_10975.
Nicotinamide D-ribonucleotide <=> NAD+. NAD+ + H2O <=> AMP + Nicotinamide D-ribonucleotide (R00103, EC 3.6.1.9). Catalysed by nucleoside triphosphate diphosphatase: mazG.
Nicotinamide D-ribonucleotide <=> NAD+. ATP + Nicotinamide D-ribonucleotide <=> Diphosphate + NAD+ (R00137, EC 2.7.7.18). Catalysed by nicotinate-nucleotide adenylyltransferase: nadD.
Deoxycytidine <=> Deoxyuridine. Deoxycytidine + H2O <=> Deoxyuridine + Ammonia (R02485, EC 3.5.4.5). Catalysed by cytidine deaminase: cdd.
Deoxyuridine <=> dUMP. ATP + Deoxyuridine <=> ADP + dUMP (R02099, EC 2.7.1.21). Catalysed by thymidine kinase: ABIS04_05730.
Deoxyuridine <=> dUMP. dUMP + H2O <=> Deoxyuridine + Orthophosphate (R02102, EC 3.1.3.5, 3.1.3.89, 3.1.3.-). Catalysed by 5'-nucleotidase: ABIS04_13640; 5'-nucleotidase: ABIS04_07800; 5'/3'-nucleotidase: surE; 5'-deoxynucleotidase: yfbR; pyrimidine 5'-nucleotidase: yjjG; 5'-nucleotidase / UDP-sugar diphosphatase: ABIS04_10975.
Deoxyuridine <=> Uracil. Deoxyuridine + Orthophosphate <=> Uracil + 2-Deoxy-D-ribose 1-phosphate (R02484, EC 2.4.2.3, 2.4.2.4, 2.4.2.1). Catalysed by uridine phosphorylase: udp; thymidine phosphorylase: deoA; purine-nucleoside phosphorylase: deoD.
(R)-S-Lactoylglutathione <=> Methylglyoxal. (R)-S-Lactoylglutathione <=> Glutathione + Methylglyoxal (R02530, EC 4.4.1.5). Catalysed by lactoylglutathione lyase: gloA (ABIS04_10405).
beta-D-Fructose 6-phosphate <=> alpha-D-Glucose 6-phosphate. alpha-D-Glucose 6-phosphate <=> beta-D-Fructose 6-phosphate (R02740, EC 5.3.1.9). Catalysed by glucose-6-phosphate isomerase: pgi.
2-Deoxy-D-ribose 1-phosphate <=> 2-Deoxy-D-ribose 5-phosphate (R02749, EC 5.4.2.7). Catalysed by phosphopentomutase: ABIS04_14165.
2-Deoxy-D-ribose 5-phosphate <=> D-Glyceraldehyde 3-phosphate. 2-Deoxy-D-ribose 5-phosphate <=> D-Glyceraldehyde 3-phosphate + Acetaldehyde (R01066, EC 4.1.2.4). Catalysed by deoxyribose-phosphate aldolase: deoC (ABIS04_14175), deoC (ABIS04_17115).
2-Deoxy-D-ribose 5-phosphate <=> Deoxyribose. 2-Deoxy-D-ribose 5-phosphate + ADP <=> Deoxyribose + ATP (R02750, EC 2.7.1.15). Catalysed by ribokinase: rbsK.
3-Oxoacyl-[acyl-carrier protein] <=> (3R)-3-Hydroxyacyl-[acyl-carrier protein]. (3R)-3-Hydroxyacyl-[acyl-carrier protein] + NADP+ <=> 3-Oxoacyl-[acyl-carrier protein] + NADPH + H+ (R02767, EC 1.1.1.100). Catalysed by 3-oxoacyl-[acyl-carrier protein] reductase: ABIS04_01510, fabG, ABIS04_12370.
(3R)-3-Hydroxyacyl-[acyl-carrier protein] <=> trans-2,3-Dehydroacyl-[acyl-carrier protein]. (3R)-3-Hydroxyacyl-[acyl-carrier protein] <=> trans-2,3-Dehydroacyl-[acyl-carrier protein] + H2O (R10208, EC 4.2.1.59). Catalysed by 3-hydroxyacyl-[acyl-carrier protein] dehydratase / trans-2-decenoyl-[acyl-carrier protein] isomerase: fabA; 3-hydroxyacyl-[acyl-carrier-protein] dehydratase: fabZ.
UDP-N-acetylmuramoyl-L-alanine <=> UDP-N-acetylmuramoyl-L-alanyl-D-glutamate. ATP + UDP-N-acetylmuramoyl-L-alanine + D-Glutamate <=> ADP + Orthophosphate + UDP-N-acetylmuramoyl-L-alanyl-D-glutamate (R02783, EC 6.3.2.9). Catalysed by UDP-N-acetylmuramoylalanine--D-glutamate ligase: murD (ABIS04_00595).
UDP-N-acetylmuramoyl-L-alanyl-gamma-D-glutamyl-L-lysine <=> UDPMurNAc(oyl-L-Ala-D-gamma-Glu-L-Lys-D-Ala-D-Ala). ATP + UDP-N-acetylmuramoyl-L-alanyl-gamma-D-glutamyl-L-lysine + D-Alanyl-D-alanine <=> ADP + Orthophosphate + UDPMurNAc(oyl-L-Ala-D-gamma-Glu-L-Lys-D-Ala-D-Ala) (R04573, EC 6.3.2.10). Catalysed by UDP-N-acetylmuramoyl-tripeptide--D-alanyl-D-alanine ligase: murF.
UDPMurNAc(oyl-L-Ala-D-gamma-Glu-L-Lys-D-Ala-D-Ala) <=> MurAc(oyl-L-Ala-D-gamma-Glu-L-Lys-D-Ala-D-Ala)-diphospho-undecaprenol. UDPMurNAc(oyl-L-Ala-D-gamma-Glu-L-Lys-D-Ala-D-Ala) + di-trans,poly-cis-Undecaprenyl phosphate <=> UMP + MurAc(oyl-L-Ala-D-gamma-Glu-L-Lys-D-Ala-D-Ala)-diphospho-undecaprenol (R05629, EC 2.7.8.13). Catalysed by phospho-N-acetylmuramoyl-pentapeptide-transferase: mraY.
MurAc(oyl-L-Ala-D-gamma-Glu-L-Lys-D-Ala-D-Ala)-diphospho-undecaprenol <=> Undecaprenyl-diphospho-N-acetylmuramoyl-(N-acetylglucosamine)-L-alanyl-gamma-D-glutamyl-L-lysyl-D-alanyl-D-alanine. MurAc(oyl-L-Ala-D-gamma-Glu-L-Lys-D-Ala-D-Ala)-diphospho-undecaprenol + UDP-N-acetyl-alpha-D-glucosamine <=> Undecaprenyl-diphospho-N-acetylmuramoyl-(N-acetylglucosamine)-L-alanyl-gamma-D-glutamyl-L-lysyl-D-alanyl-D-alanine + UDP (R05662, EC 2.4.1.227). Catalysed by UDP-N-acetylglucosamine--N-acetylmuramyl-(pentapeptide) pyrophosphoryl-undecaprenol N-acetylglucosamine transferase: murG.
XTP <=> Xanthosine 5'-phosphate. XTP + H2O <=> Xanthosine 5'-phosphate + Diphosphate (R02720, EC 3.6.1.66). Catalysed by XTP/dITP diphosphohydrolase: rdgB.
Pantetheine <=> Pantetheine 4'-phosphate. ATP + Pantetheine <=> ADP + Pantetheine 4'-phosphate (R02971, EC 2.7.1.33). Catalysed by type I pantothenate kinase: coaA.
Leukotriene B4 <=> Leukotriene A4. Leukotriene A4 + H2O <=> Leukotriene B4 (R03057, EC 3.3.2.6). Catalysed by leukotriene-A4 hydrolase: ABIS04_05665.
UDP-N-acetylmuramoyl-L-alanine <=> UDP-N-acetylmuramate. ATP + UDP-N-acetylmuramate + L-Alanine <=> ADP + Orthophosphate + UDP-N-acetylmuramoyl-L-alanine (R03193, EC 6.3.2.8). Catalysed by UDP-N-acetylmuramate--alanine ligase: murC (ABIS04_00610).
O-Acetyl-L-homoserine <=> L-Cystathionine. O-Acetyl-L-homoserine + L-Cysteine <=> L-Cystathionine + Acetate (R03217, EC 2.5.1.48). Catalysed by cystathionine gamma-synthase: metB.
2-Carboxy-2,5-dihydro-5-oxofuran-2-acetate <=> 2-Oxo-2,3-dihydrofuran-5-acetate. 2-Carboxy-2,5-dihydro-5-oxofuran-2-acetate <=> 2-Oxo-2,3-dihydrofuran-5-acetate + CO2 (R03470, EC 4.1.1.44). Catalysed by 4-carboxymuconolactone decarboxylase: ABIS04_19405.
3'-AMP <=> Adenosine. 3'-AMP + H2O <=> Adenosine + Orthophosphate (R01562, EC 3.1.3.6). Catalysed by 5'/3'-nucleotidase: surE.
3'-UMP <=> Uridine. 3'-UMP + H2O <=> Uridine + Orthophosphate (R01877, EC 3.1.3.6). Catalysed by 5'/3'-nucleotidase: surE.
Carbamate <=> Carbamoyl phosphate. ATP + Carbamate <=> ADP + Carbamoyl phosphate (R01395, EC 6.3.5.5). Catalysed by carbamoyl-phosphate synthase large subunit: carB; carbamoyl-phosphate synthase small subunit: carA.
L-Selenocysteine <=> L-Alanine + Hydrogen selenide. L-Selenocysteine + Reduced acceptor <=> Hydrogen selenide + L-Alanine + Acceptor (R03599, EC 4.4.1.16). Catalysed by cysteine desulfurase / selenocysteine lyase: ABIS04_03350.
Hydrogen selenide <=> Selenophosphoric acid. ATP + Hydrogen selenide + H2O <=> AMP + Selenophosphoric acid + Orthophosphate (R03595, EC 2.7.9.3). Catalysed by selenide, water dikinase: selD (ABIS04_18250).
Linoleate <=> Phosphatidylcholine. Phosphatidylcholine + H2O <=> 1-Acyl-sn-glycero-3-phosphocholine + Linoleate (R07064, EC 3.1.1.4). Catalysed by phospholipase A1/A2: ABIS04_03305.
Glutaminyl-tRNA <=> L-Glutamine. ATP + L-Glutamine + tRNA(Gln) <=> AMP + Diphosphate + Glutaminyl-tRNA (R03652, EC 6.1.1.18). Catalysed by glutaminyl-tRNA synthetase: glnS (ABIS04_06500).
3'-CMP <=> Cytidine. 3'-CMP + H2O <=> Cytidine + Orthophosphate (R02370, EC 3.1.3.6). Catalysed by 5'/3'-nucleotidase: surE.
3-Hydroxyisovaleryl-CoA <=> 3-Methylcrotonyl-CoA. 3-Hydroxyisovaleryl-CoA <=> 3-Methylcrotonyl-CoA + H2O (R04137, EC 4.2.1.17). Catalysed by 3-hydroxyacyl-CoA dehydrogenase / enoyl-CoA hydratase / 3-hydroxybutyryl-CoA epimerase: fadJ; 3-hydroxyacyl-CoA dehydrogenase / enoyl-CoA hydratase / 3-hydroxybutyryl-CoA epimerase / enoyl-CoA isomerase: fadB.
(2S,3S)-3-Hydroxy-2-methylbutanoyl-CoA <=> 2-Methylacetoacetyl-CoA. (2S,3S)-3-Hydroxy-2-methylbutanoyl-CoA + NAD+ <=> 2-Methylacetoacetyl-CoA + NADH + H+ (R04203, EC 1.1.1.35). Catalysed by 3-hydroxyacyl-CoA dehydrogenase / enoyl-CoA hydratase / 3-hydroxybutyryl-CoA epimerase: fadJ; 3-hydroxyacyl-CoA dehydrogenase / enoyl-CoA hydratase / 3-hydroxybutyryl-CoA epimerase / enoyl-CoA isomerase: fadB.
(2S,3S)-3-Hydroxy-2-methylbutanoyl-CoA <=> 2-Methylbut-2-enoyl-CoA. (2S,3S)-3-Hydroxy-2-methylbutanoyl-CoA <=> 2-Methylbut-2-enoyl-CoA + H2O (R04204, EC 4.2.1.17). Catalysed by 3-hydroxyacyl-CoA dehydrogenase / enoyl-CoA hydratase / 3-hydroxybutyryl-CoA epimerase: fadJ; 3-hydroxyacyl-CoA dehydrogenase / enoyl-CoA hydratase / 3-hydroxybutyryl-CoA epimerase / enoyl-CoA isomerase: fadB.
2-Methylbut-2-enoyl-CoA <=> (S)-2-Methylbutanoyl-CoA. (S)-2-Methylbutanoyl-CoA + Acceptor <=> 2-Methylbut-2-enoyl-CoA + Reduced acceptor (R03172, EC 1.3.8.7). Catalysed by acyl-CoA dehydrogenase: ABIS04_09245.
L-Selenocysteine <=> L-Selenocystathionine. O-Phosphorylhomoserine + L-Selenocysteine <=> L-Selenocystathionine + Orthophosphate (R04944, EC 2.5.1.48). Catalysed by cystathionine gamma-synthase: metB.
L-Selenocystathionine <=> Selenohomocysteine. L-Selenocystathionine + H2O <=> Selenohomocysteine + Ammonia + Pyruvate (R04941, EC 4.4.1.13). Catalysed by cysteine-S-conjugate beta-lyase: ABIS04_07855.
Selenohomocysteine <=> L-Selenomethionine. Selenohomocysteine + 5-Methyltetrahydropteroyltri-L-glutamate <=> L-Selenomethionine + Tetrahydropteroyltri-L-glutamate (R09365, EC 2.1.1.13, 2.1.1.14). Catalysed by 5-methyltetrahydrofolate--homocysteine methyltransferase: metH; 5-methyltetrahydropteroyltriglutamate--homocysteine methyltransferase: metE.
L-Selenomethionine <=> Methaneselenol. L-Selenomethionine + H2O <=> Methaneselenol + Ammonia + 2-Oxobutanoate (R04770, EC 4.4.1.11). Catalysed by methionine-gamma-lyase: megL.
L-Selenomethionine <=> Selenomethionyl-tRNA(Met). ATP + L-Selenomethionine + tRNA(Met) <=> AMP + Diphosphate + Selenomethionyl-tRNA(Met) (R04773, EC 6.1.1.10). Catalysed by methionyl-tRNA synthetase: metG (ABIS04_10710).
L-Selenocysteine <=> L-Selenocystathionine. O-Succinyl-L-homoserine + L-Selenocysteine <=> L-Selenocystathionine + Succinate (R04946, EC 2.5.1.48). Catalysed by cystathionine gamma-synthase: metB.
Guanosine 3'-phosphate <=> Guanosine. Guanosine 3'-phosphate + H2O <=> Guanosine + Orthophosphate (R02148, EC 3.1.3.6). Catalysed by 5'/3'-nucleotidase: surE.
trans-3-Chloroallyl aldehyde <=> trans-3-Chloro-2-propene-1-ol. trans-3-Chloro-2-propene-1-ol + NAD+ <=> trans-3-Chloroallyl aldehyde + NADH + H+ (R05233, EC 1.1.1.1). Catalysed by S-(hydroxymethyl)glutathione dehydrogenase / alcohol dehydrogenase: ABIS04_19590; acetaldehyde dehydrogenase / alcohol dehydrogenase: adhE; alcohol dehydrogenase: yiaY.
trans-3-Chloro-2-propene-1-ol <=> trans-1,3-Dichloropropene. trans-1,3-Dichloropropene + H2O <=> trans-3-Chloro-2-propene-1-ol + Hydrochloric acid (R05367, EC 3.8.1.5). Catalysed by haloalkane dehalogenase: ABIS04_09305, ABIS04_12065.
cis-3-Chloroallyl aldehyde <=> cis-3-Chloro-2-propene-1-ol. cis-3-Chloro-2-propene-1-ol + NAD+ <=> cis-3-Chloroallyl aldehyde + NADH + H+ (R05234, EC 1.1.1.1). Catalysed by S-(hydroxymethyl)glutathione dehydrogenase / alcohol dehydrogenase: ABIS04_19590; acetaldehyde dehydrogenase / alcohol dehydrogenase: adhE; alcohol dehydrogenase: yiaY.
cis-3-Chloro-2-propene-1-ol <=> cis-1,3-Dichloropropene. cis-1,3-Dichloropropene + H2O <=> cis-3-Chloro-2-propene-1-ol + Hydrochloric acid (R05368, EC 3.8.1.5). Catalysed by haloalkane dehalogenase: ABIS04_09305, ABIS04_12065.
2-Chloroethanol <=> 1,2-Dichloroethane. 1,2-Dichloroethane + H2O <=> 2-Chloroethanol + Hydrochloric acid (R05284, EC 3.8.1.5). Catalysed by haloalkane dehalogenase: ABIS04_09305, ABIS04_12065.
Chloroacetic acid <=> Glycolate. Chloroacetic acid + H2O <=> Glycolate + Hydrochloric acid (R05287, EC 3.8.1.2). Catalysed by 2-haloacid dehalogenase: ABIS04_08850, ABIS04_19195.
cis-2-Chloro-4-carboxymethylenebut-2-en-1,4-olide <=> 2-Chloromaleylacetate. cis-2-Chloro-4-carboxymethylenebut-2-en-1,4-olide + H2O <=> 2-Chloromaleylacetate (R05511, EC 3.1.1.45). Catalysed by carboxymethylenebutenolidase: ABIS04_02485, ABIS04_09220.
Reduced riboflavin <=> Riboflavin. Reduced riboflavin + NADP+ <=> Riboflavin + NADPH + H+ (R05707, EC 1.5.1.41). Catalysed by NAD(P)H-flavin reductase: fre.
L-Allothreonine <=> Glycine. L-Allothreonine <=> Glycine + Acetaldehyde (R06171, EC 4.1.2.48). Catalysed by threonine aldolase: ltaE.
1-(1-Alkenyl)-sn-glycero-3-phosphoethanolamine <=> O-1-Alk-1-enyl-2-acyl-sn-glycero-3-phosphoethanolamine. O-1-Alk-1-enyl-2-acyl-sn-glycero-3-phosphoethanolamine + H2O <=> 1-(1-Alkenyl)-sn-glycero-3-phosphoethanolamine + Carboxylate (R07379, EC 3.1.1.4). Catalysed by phospholipase A1/A2: ABIS04_03305.
4-Fluoromuconolactone <=> 2-Maleylacetate. 4-Fluoromuconolactone + H2O <=> 2-Maleylacetate + Hydrofluoric acid (R08121, EC 3.1.1.45). Catalysed by carboxymethylenebutenolidase: ABIS04_02485, ABIS04_09220.
Reduced riboflavin <=> Riboflavin. Reduced riboflavin + NAD+ <=> Riboflavin + NADH + H+ (R09750, EC 1.5.1.41). Catalysed by NAD(P)H-flavin reductase: fre.
Linamarin <=> Acetone cyanohydrin. Linamarin + H2O <=> Acetone cyanohydrin + beta-D-Glucose (R10040, EC 3.2.1.21). Catalysed by beta-glucosidase: ABIS04_12495, ABIS04_12550; beta-glucosidase: ABIS04_12505.
(S)-2-Aminobutanoate <=> 2-Oxobutanoate. (S)-2-Aminobutanoate + 2-Oxoglutarate <=> 2-Oxobutanoate + L-Glutamate (R10991, EC 2.6.1.42). Catalysed by branched-chain amino acid aminotransferase: ABIS04_01890.
(S)-2-Aminobutanoate <=> gamma-L-Glutamyl-L-2-aminobutyrate. ATP + L-Glutamate + (S)-2-Aminobutanoate <=> ADP + Orthophosphate + gamma-L-Glutamyl-L-2-aminobutyrate (R10993, EC 6.3.2.2). Catalysed by glutamate---cysteine ligase: gshA.
gamma-L-Glutamyl-L-2-aminobutyrate <=> Ophthalmate. ATP + gamma-L-Glutamyl-L-2-aminobutyrate + Glycine <=> ADP + Orthophosphate + Ophthalmate (R10994, EC 6.3.2.3). Catalysed by glutathione synthase: gshB.
H. pylori KDO2-lipid IVA <=> Stearoyl-KDO2-lipid IVA. Octadecanoyl-[acyl-carrier protein] + H. pylori KDO2-lipid IVA <=> Stearoyl-KDO2-lipid IVA + Acyl-carrier protein (R12193, EC 2.3.1.-). Catalysed by Kdo2-lipid IVA lauroyltransferase/acyltransferase: ABIS04_03245.
Acyl-[acyl-carrier protein] <=> Acyl phosphate. Acyl-[acyl-carrier protein] + Orthophosphate <=> Acyl phosphate + Acyl-carrier protein (R12240, EC 2.3.1.274). Catalysed by phosphate acyltransferase: plsX (ABIS04_11520).
Daidzin <=> Daidzein. Daidzin + H2O <=> Daidzein + beta-D-Glucose (R13051, EC 3.2.1.21). Catalysed by beta-glucosidase: ABIS04_12495, ABIS04_12550; beta-glucosidase: ABIS04_12505.
Acyl-[acyl-carrier protein] + Malonyl-[acyl-carrier protein] <=> 3-Oxoacyl-[acyl-carrier protein] + CO2 + Acyl-carrier protein (R02768, EC 2.3.1.179, 2.3.1.41). Catalysed by 3-oxoacyl-[acyl-carrier-protein] synthase I: ABIS04_01520, fabB; 3-oxoacyl-[acyl-carrier-protein] synthase II: ABIS04_01505, fabF.
1,3,4,6-Tetrachloro-1,4-cyclohexadiene + H2O <=> 2,4,5-Trichloro-2,5-cyclohexadiene-1-ol + Hydrochloric acid (R05369, EC 3.8.1.5). Catalysed by haloalkane dehalogenase: ABIS04_09305, ABIS04_12065.
2,4,5-Trichloro-2,5-cyclohexadiene-1-ol + H2O <=> 2,5-Dichloro-2,5-cyclohexadiene-1,4-diol + Hydrochloric acid (R05370, EC 3.8.1.5). Catalysed by haloalkane dehalogenase: ABIS04_09305, ABIS04_12065.

Other genes on the map:
ccoN (ABIS04_09525): (GenBank) cytochrome-c oxidase, cbb3-type subunit I [K00404; EC 7.1.1.9]
ccoO (ABIS04_09520): (GenBank) cytochrome-c oxidase, cbb3-type subunit II [K00405]
ccoP (ABIS04_09510): (GenBank) cytochrome-c oxidase, cbb3-type subunit III [K00406]
ABIS04_09515: cbb3-type cytochrome c oxidase subunit 3 [K00407]
petA (ABIS04_15995): (GenBank) ubiquinol-cytochrome c reductase iron-sulfur subunit [K00411; EC 7.1.1.8]
ABIS04_15990: cytochrome bc complex cytochrome b subunit [K00412]
ABIS04_15985: cytochrome c1 [K00413]
cydX (ABIS04_13480): (GenBank) cytochrome bd-I oxidase subunit CydX [K00424; EC 7.1.1.7]
ABIS04_18245: fatty acid desaturase [K00507; EC 1.14.19.1]
ABIS04_04240: F0F1 ATP synthase subunit A [K02108]
atpB (ABIS04_19550): (GenBank) F0F1 ATP synthase subunit A [K02108]
ABIS04_04230: F0F1 ATP synthase subunit delta [K02109]
atpF (ABIS04_19540): (GenBank) F0F1 ATP synthase subunit B [K02109]
ABIS04_04235: F0F1 ATP synthase subunit C [K02110]
atpE (ABIS04_19545): (GenBank) F0F1 ATP synthase subunit C [K02110]
ABIS04_04225: alternate F1F0 ATPase, F1 subunit alpha [K02111; EC 7.1.2.2, 7.2.2.1]
atpA (ABIS04_19530): (GenBank) F0F1 ATP synthase subunit alpha [K02111; EC 7.1.2.2, 7.2.2.1]
atpD (ABIS04_04260): (GenBank) F0F1 ATP synthase subunit beta [K02112; EC 7.1.2.2, 7.2.2.1]
atpD (ABIS04_19520): (GenBank) F0F1 ATP synthase subunit beta [K02112; EC 7.1.2.2, 7.2.2.1]
atpH (ABIS04_19535): (GenBank) F0F1 ATP synthase subunit delta [K02113]
ABIS04_04255: F0F1 ATP synthase subunit epsilon [K02114]
ABIS04_19515: F0F1 ATP synthase subunit epsilon [K02114]
ABIS04_04220: F0F1 ATP synthase subunit gamma [K02115]
atpG (ABIS04_19525): (GenBank) F0F1 ATP synthase subunit gamma [K02115]
ABIS04_01170: cytochrome c oxidase assembly protein [K02258]
ctaD (ABIS04_01175): (GenBank) cytochrome c oxidase subunit I [K02274; EC 7.1.1.9]
coxB (ABIS04_01180): (GenBank) cytochrome c oxidase subunit II [K02275; EC 7.1.1.9]
ABIS04_01165: cytochrome c oxidase subunit 3 [K02276; EC 7.1.1.9]
cyoC (ABIS04_00970): (GenBank) cytochrome o ubiquinol oxidase subunit III [K02299]
cyoD (ABIS04_00965): (GenBank) cytochrome o ubiquinol oxidase subunit IV [K02300]
ABIS04_00575: penicillin-binding transpeptidase domain-containing protein [K03587; EC 3.4.16.4]
mtgA (ABIS04_17055): (GenBank) monofunctional biosynthetic peptidoglycan transglycosylase [K03814; EC 2.4.99.28]
ABIS04_05110: NAD(P)/FAD-dependent oxidoreductase [K03885; EC 1.6.5.9]
mrcB (ABIS04_15805): (GenBank) penicillin-binding protein 1B [K05365; EC 2.4.99.28, 3.4.16.4]
ABIS04_01665: PBP1A family penicillin-binding protein [K05366; EC 2.4.99.28, 3.4.16.4]
mrdA (ABIS04_03750): (GenBank) penicillin-binding protein 2 [K05515; EC 3.4.16.4]
ABIS04_03730: serine hydrolase [K07258; EC 3.4.16.4]
dacB (ABIS04_09895): (GenBank) D-alanyl-D-alanine carboxypeptidase/D-alanyl-D-alanine-endopeptidase [K07259; EC 3.4.16.4, 3.4.21.-]
ABIS04_14110: SCP2 sterol-binding domain-containing protein [K24843]

Modules complete in this genome:
Valine/isoleucine biosynthesis, pyruvate => valine / 2-oxobutanoate => isoleucine (M00019)
Serine biosynthesis, glycerate-3P => serine (M00020)
Cysteine biosynthesis, serine => cysteine (M00021)
Shikimate pathway, phosphoenolpyruvate + erythrose-4P => chorismate (M00022)
Tryptophan biosynthesis, chorismate => tryptophan (M00023)
Phenylalanine biosynthesis, chorismate => phenylpyruvate => phenylalanine (M00024)
Tyrosine biosynthesis, chorismate => HPP => tyrosine (M00025)
Riboflavin biosynthesis, plants and bacteria, GTP => riboflavin/FMN/FAD (M00125)
Tetrahydrofolate biosynthesis, GTP => THF (M00126)
Histidine biosynthesis, PRPP => histidine (M00026)
Ornithine biosynthesis, glutamate => ornithine (M00028)
Thiamine biosynthesis, prokaryotes, AIR (+ DXP/tyrosine) => TMP/TPP (M00127)
De novo purine biosynthesis, PRPP + glutamine => IMP (M00048)
Adenine ribonucleotide biosynthesis, IMP => ADP,ATP (M00049)
Guanine ribonucleotide biosynthesis, IMP => GDP,GTP (M00050)
Pyrimidine ribonucleotide biosynthesis, UMP => UDP/UTP,CDP/CTP (M00052)
Cytochrome c oxidase, cbb3-type (M00156)
Deoxyribonucleotide biosynthesis, ADP/GDP/CDP/UDP => dATP/dGTP/dCTP/dUTP (M00053)
Leucine degradation, leucine => acetoacetate + acetyl-CoA (M00036)
beta-Oxidation, acyl-CoA synthesis (M00086)
KDO2-lipid A biosynthesis, Raetz pathway, LpxL-LpxM type (M00060)
CMP-KDO biosynthesis, ribulose-5P => CMP-KDO (M00063)
ADP-LDmanHep biosynthesis, sedoheptulose-7P => ADP-LDmanHep (M00064)
Cytochrome bd ubiquinol oxidase (M00153)
Tyrosine degradation, tyrosine => homogentisate (M00044)
Succinate dehydrogenase, prokaryotes (M00149)
Citrate cycle, first carbon oxidation, oxaloacetate => 2-oxoglutarate (M00010)
Citrate cycle, second carbon oxidation, 2-oxoglutarate => oxaloacetate (M00011)
Glyoxylate cycle (M00012)
Glycolysis, core module involving three-carbon compounds (M00002)
Gluconeogenesis, oxaloacetate => fructose-6P (M00003)
Pentose phosphate pathway (Pentose phosphate cycle) (M00004)
PRPP biosynthesis, ribose-5P => PRPP (M00005)
Pentose phosphate pathway, oxidative phase, glucose-6P => ribulose-5P (M00006)
NAD biosynthesis, aspartate => quinolinate => NAD (M00115)
Menaquinone biosynthesis, chorismate (+ polyprenyl-PP) => menaquinol (M00116)
Ubiquinone biosynthesis, prokaryotes, chorismate (+ polyprenyl-PP) => ubiquinol (M00117)
Glutathione biosynthesis, glutamate => glutathione (M00118)
Pentose phosphate pathway, non-oxidative phase, fructose-6P => ribose-5P (M00007)
Entner-Doudoroff pathway, glucose-6P => glyceraldehyde-3P + pyruvate (M00008)
Citrate cycle (TCA cycle, Krebs cycle) (M00009)
Proline biosynthesis, glutamate => proline (M00015)
Lysine biosynthesis, succinyl-DAP pathway, aspartate => lysine (M00016)
Methionine biosynthesis, aspartate => homoserine => methionine (M00017)
Threonine biosynthesis, aspartate => homoserine => threonine (M00018)
Coenzyme A biosynthesis, pantothenate => CoA (M00120)
Heme biosynthesis, plants and bacteria, glutamate => heme (M00121)
Cobalamin biosynthesis, cobyrinate a,c-diamide => cobalamin (M00122)
Biotin biosynthesis, pimeloyl-ACP/CoA => biotin (M00123)
Pyridoxal phosphate biosynthesis, erythrose-4P => pyridoxal-P (M00124)
Assimilatory sulfate reduction, sulfate => H2S (M00176)
Cytochrome bc1 complex respiratory unit (M00151)
Cytochrome c oxidase, prokaryotes (M00155)
Betaine biosynthesis, choline => betaine (M00555)
Glycine cleavage system (M00621)
Cytochrome o ubiquinol oxidase (M00417)
Dissimilatory nitrate reduction, nitrate => ammonia (M00530)
Isoleucine biosynthesis, threonine => 2-oxobutanoate => isoleucine (M00570)
F-type ATPase, prokaryotes and chloroplasts (M00157)
Phosphate acetyltransferase-acetate kinase pathway, acetyl-CoA => acetate (M00579)
Leucine biosynthesis, 2-oxoisovalerate => 2-oxoisocaproate (M00432)
Fatty acid biosynthesis, elongation (M00083)
CAM (Crassulacean acid metabolism), dark (M00168)
Pyruvate oxidation, pyruvate => acetyl-CoA (M00307)
beta-Oxidation (M00087)
Phosphatidylethanolamine (PE) biosynthesis, PA => PS => PE (M00093)
Arginine biosynthesis, ornithine => arginine (M00844)
dTDP-L-Rha biosynthesis, Glc-1P => dTDP-L-Rha (M00793)
Glycogen biosynthesis, glucose-1P => glycogen/starch (M00854)
Lipoic acid biosynthesis, plants and bacteria, octanoyl-ACP => dihydrolipoyl-E2/H (M00881)
Molybdenum cofactor biosynthesis, GTP => molybdenum cofactor (M00880)
Pyrimidine deoxyribonucleotide biosynthesis, UDP => dTTP (M00938)
Proline degradation, proline => glutamate (M00970)
UDP-GlcNAc biosynthesis, prokaryotes, Fru-6P => UDP-GlcNAc (M00909)
Ubiquinone biosynthesis, O2-independent, prokaryotes, chorismate (+ polyprenyl-PP) => ubiquinol (M00989)
UDP-MurNAc biosynthesis, Fru-6P => UDP-MurNAc (M00995)
UDP-GalNAcA biosynthesis, UDP-GlcNAc => UDP-GalNAcA (M01036)
UDP-MurNAc biosynthesis, anhMurNAc => UDP-MurNAc (M00996)
Methylcitrate cycle (M00982)
